Vitamin B6 metabolism in Cutibacterium acnes SK137
Subsystem of 553199.9 (emmamglass/PATHGENN), a genome-scale metabolic model of Cutibacterium acnes SK137. It holds 8 reactions and 6 genes.
The model file names no subsystems; reactions are grouped by the subsystem or pathway that their identifiers have in BiGG, VMH, KEGG or MetaCyc, so a group may be only a fragment of its pathway.
The model names genes by KEGG entries, such as pak:HMPREF0675_4766. These are probably homologs, not this organism's own genes.

reaction | equation | compartment | EC | gene rule | PMID
2.7.1.35 (Plastidal) | Pyridoxol + ATP ⇌ Pyridoxine phosphate + ADP + H+ | cytosol | 2.7.1.-, 2.7.1.35 | pak:HMPREF0675_4766 | -
2.7.1.35 (Plastidal) | PM + ATP ⇌ Pyridoxamine phosphate + ADP + H+ | cytosol | 2.7.1.35 | pak:HMPREF0675_4766 | -
NAD-dependent threonine 4-phosphate dehydrogenase | 4-(Phosphonooxy)-threonine + NAD ⇌ 2-Amino-3-oxo-4-phosphonooxybutyrate + NADH + H+ | cytosol | 1.1.1.262 | rhj:HZY79_12550 | -
rxn05116 | H+ + 2-Amino-3-oxo-4-phosphonooxybutyrate → 3-Amino-2-oxopropyl phosphate + CO2 | cytosol | - | rhj:HZY79_12550 | -
O-Phospho-4-hydroxy-L-threonine phospho-lyase (adding water) | H2O + 4-(Phosphonooxy)-threonine → 4-Hydroxy-L-threonine + Phosphate | cytosol | 4.2.3.1 | pak:HMPREF0675_4320 | -
PYRIDOXINE-4-DEHYDROGENASE-RXN | NADP + Pyridoxol ⇌ NADPH + H+ + Pyridoxal | cytosol | 1.1.1.65 | thg:TCELL_1034 or pac:PPA0555 | -
Rxnbwi-11.D | Pyridoxal + ATP ⇌ Pyridoxal phosphate + ADP + H+ | cytosol | 2.7.1.35 | pak:HMPREF0675_4766 | -
O-Phospho-4-hydroxy-L-threonine:2-oxoglutarate aminotransferase | 4-(Phosphonooxy)-threonine + 2-Oxoglutarate ⇌ 2-Oxo-3-hydroxy-4-phosphobutanoate + L-Glutamate | cytosol | 2.6.1.52 | pak:HMPREF0675_3526 | -